Organism: Saccharomyces cerevisiae S288C
Source: YMDB

## Proteins
Probable 1-acyl-sn-glycerol-3-phosphate acyltransferase (SLC1, YDL052C, P33333); Glycerol-3-phosphate O-acyltransferase 1 (GPT1, YBL011W, P32784); Glycerol-3-phosphate O-acyltransferase 2 (GPT2, YKR067W, P36148); Lysophospholipid acyltransferase (ALE1, YOR175C, Q08548); CDP-diacylglycerol--glycerol-3-phosphate 3-phosphatidyltransferase (PGS1, YCL004W, P25578); Phosphatidate cytidylyltransferase (CDS1, YBR029C, P38221); Cardiolipin synthase (CRD1, YDL142C, Q07560); Lipase 5 (TGL5, YOR081C, Q12043); Lipase 4 (TGL4, YKR089C, P36165); Phosphatidylglycerophosphatase GEP4, mitochondrial (GEP4, YHR100C, P38812); Taz1p (N1NWI7); Cld1p (N1P9W4); Mitochondrial distribution and morphology protein 35 (MDM35, YKL053C-A, O60200); Mitochondrial distribution and morphology protein 10 (MDM10, YAL010C, P18409); Maintenance of mitochondrial morphology protein 1 (MMM1, YLL006W, P41800); Mitochondrial distribution and morphology protein 34 (MDM34, YGL219C, P53083); Phosphatidate cytidylyltransferase, mitochondrial (TAM41, YGR046W, P53230); Protein UPS1, mitochondrial (UPS1, YLR193C, Q05776); Lysophosphatidic acid:oleoyl-CoA acyltransferase 1 (LOA1, YPR139C, Q06508); Mitochondrial distribution and morphology protein 12 (MDM12, YOL009C, Q92328)

## Metabolites
Coenzyme A; Glycerol 3-phosphate; Pyrophosphate; LPA(16:0/0:0); Cytidine triphosphate; Palmityl-CoA; Dihydroxyacetone phosphate; Cytidine monophosphate; NADPH; NADP; hexadec-2-enoyl-CoA; palmitoyl-CoA; hydron; water; phosphate; PA(16:0/16:1(9Z)); CL(12:0/14:1(9Z)/15:0/27:1(11Z)); 1-MLCL(0:0/16:0/16:0/16:0); 2-MLCL(16:0/16:0/16:0/0:0); CDP-DG(12:0/14:1(9Z)); CDP-DG(15:0/27:1(11Z)); PA(12:0/14:1(9Z)); PGP(16:0/16:0); PG(16:0/16:0); Glycerone phosphate

## Reactions of these enzymes among the pathway's metabolites
1. PA(12:0/14:1(9Z)) + Hydrogen Ion + Cytidine triphosphate => Pyrophosphate + CDP-DG(12:0/14:1(9Z)); enzyme: Phosphatidate cytidylyltransferase (CDS1), Phosphatidate cytidylyltransferase, mitochondrial (TAM41)
2. CDP-DG(12:0/14:1(9Z)) + Glycerol 3-phosphate => PGP(16:0/16:0) + Hydrogen Ion + Cytidine monophosphate; enzyme: CDP-diacylglycerol--glycerol-3-phosphate 3-phosphatidyltransferase (PGS1)
3. PGP(16:0/16:0) + water => phosphate + PG(16:0/16:0); enzyme: Phosphatidylglycerophosphatase GEP4, mitochondrial (GEP4)
4. PG(16:0/16:0) + CDP-DG(15:0/27:1(11Z)) => Cytidine monophosphate + Hydrogen Ion + CL(12:0/14:1(9Z)/15:0/27:1(11Z)); enzyme: Cardiolipin synthase (CRD1)
5. CL(12:0/14:1(9Z)/15:0/27:1(11Z)) => 1-MLCL(0:0/16:0/16:0/16:0); enzyme: Cld1p (N1P9W4)
6. 2-MLCL(16:0/16:0/16:0/0:0) => CL(12:0/14:1(9Z)/15:0/27:1(11Z)); enzyme: Taz1p (N1NWI7)

Pathway: Cardiolipin Biosynthesis CL(12:0/14:1(9Z)/15:0/27:1(11Z)) (PW006618)